2-acylglycerol O-acyltransferase 1 (gene MOGAT1, UniProt Q96PD6, HMDBP04645, locus 2q36.1); also called Acyl-CoA:monoacylglycerol acyltransferase 1, Diacylglycerol O-acyltransferase candidate 2, Diacylglycerol acyltransferase 2-like protein 1, MGAT1, Monoacylglycerol O-acyltransferase 1, hDC2 (part 28 of 28)

Organism: Homo sapiens

Associated metabolites:
TG(20:5(5Z,8Z,11Z,14Z,17Z)/14:1(9Z)/22:6(4Z,7Z,10Z,13Z,16Z,19Z)); TG(20:5(5Z,8Z,11Z,14Z,17Z)/14:1(9Z)/O-18:0); TG(20:5(5Z,8Z,11Z,14Z,17Z)/16:1(9Z)/20:5(5Z,8Z,11Z,14Z,17Z)); TG(20:5(5Z,8Z,11Z,14Z,17Z)/16:1(9Z)/22:5(7Z,10Z,13Z,16Z,19Z)); TG(20:5(5Z,8Z,11Z,14Z,17Z)/16:1(9Z)/22:6(4Z,7Z,10Z,13Z,16Z,19Z)); TG(20:5(5Z,8Z,11Z,14Z,17Z)/16:1(9Z)/O-18:0); TG(20:5(5Z,8Z,11Z,14Z,17Z)/18:1(11Z)/20:5(5Z,8Z,11Z,14Z,17Z)); TG(20:5(5Z,8Z,11Z,14Z,17Z)/18:1(11Z)/22:5(7Z,10Z,13Z,16Z,19Z)); TG(20:5(5Z,8Z,11Z,14Z,17Z)/18:1(11Z)/22:6(4Z,7Z,10Z,13Z,16Z,19Z)); TG(20:5(5Z,8Z,11Z,14Z,17Z)/18:1(11Z)/O-18:0); TG(20:5(5Z,8Z,11Z,14Z,17Z)/18:1(9Z)/O-18:0); TG(20:5(5Z,8Z,11Z,14Z,17Z)/20:1(11Z)/20:5(5Z,8Z,11Z,14Z,17Z)); TG(20:5(5Z,8Z,11Z,14Z,17Z)/20:1(11Z)/22:5(7Z,10Z,13Z,16Z,19Z)); TG(20:5(5Z,8Z,11Z,14Z,17Z)/20:1(11Z)/22:6(4Z,7Z,10Z,13Z,16Z,19Z)); TG(20:5(5Z,8Z,11Z,14Z,17Z)/20:1(11Z)/O-18:0); TG(20:5(5Z,8Z,11Z,14Z,17Z)/20:3(5Z,8Z,11Z)/20:5(5Z,8Z,11Z,14Z,17Z)); TG(20:5(5Z,8Z,11Z,14Z,17Z)/20:3(5Z,8Z,11Z)/22:5(7Z,10Z,13Z,16Z,19Z)); TG(20:5(5Z,8Z,11Z,14Z,17Z)/20:3(5Z,8Z,11Z)/22:6(4Z,7Z,10Z,13Z,16Z,19Z)); TG(20:5(5Z,8Z,11Z,14Z,17Z)/20:3(5Z,8Z,11Z)/O-18:0); TG(20:5(5Z,8Z,11Z,14Z,17Z)/22:1(13Z)/20:5(5Z,8Z,11Z,14Z,17Z)); TG(20:5(5Z,8Z,11Z,14Z,17Z)/22:1(13Z)/22:5(7Z,10Z,13Z,16Z,19Z)); TG(20:5(5Z,8Z,11Z,14Z,17Z)/22:1(13Z)/22:6(4Z,7Z,10Z,13Z,16Z,19Z)); TG(20:5(5Z,8Z,11Z,14Z,17Z)/22:1(13Z)/O-18:0); TG(20:5(5Z,8Z,11Z,14Z,17Z)/24:1(15Z)/20:5(5Z,8Z,11Z,14Z,17Z)); TG(20:5(5Z,8Z,11Z,14Z,17Z)/24:1(15Z)/22:5(7Z,10Z,13Z,16Z,19Z)); TG(20:5(5Z,8Z,11Z,14Z,17Z)/24:1(15Z)/22:6(4Z,7Z,10Z,13Z,16Z,19Z)); TG(20:5(5Z,8Z,11Z,14Z,17Z)/24:1(15Z)/O-18:0); TG(20:5(5Z,8Z,11Z,14Z,17Z)/18:2(9Z,12Z)/O-18:0); TG(20:5(5Z,8Z,11Z,14Z,17Z)/18:3(6Z,9Z,12Z)/20:5(5Z,8Z,11Z,14Z,17Z)); TG(20:5(5Z,8Z,11Z,14Z,17Z)/18:3(6Z,9Z,12Z)/22:5(7Z,10Z,13Z,16Z,19Z)); TG(20:5(5Z,8Z,11Z,14Z,17Z)/18:3(6Z,9Z,12Z)/22:6(4Z,7Z,10Z,13Z,16Z,19Z)); TG(20:5(5Z,8Z,11Z,14Z,17Z)/18:3(6Z,9Z,12Z)/O-18:0); TG(20:5(5Z,8Z,11Z,14Z,17Z)/20:2n6/20:5(5Z,8Z,11Z,14Z,17Z)); TG(20:5(5Z,8Z,11Z,14Z,17Z)/20:2n6/22:5(7Z,10Z,13Z,16Z,19Z)); TG(20:5(5Z,8Z,11Z,14Z,17Z)/20:2n6/22:6(4Z,7Z,10Z,13Z,16Z,19Z)); TG(20:5(5Z,8Z,11Z,14Z,17Z)/20:2n6/O-18:0); TG(20:5(5Z,8Z,11Z,14Z,17Z)/20:3n6/20:5(5Z,8Z,11Z,14Z,17Z)); TG(20:5(5Z,8Z,11Z,14Z,17Z)/20:3n6/22:5(7Z,10Z,13Z,16Z,19Z)); TG(20:5(5Z,8Z,11Z,14Z,17Z)/20:3n6/22:6(4Z,7Z,10Z,13Z,16Z,19Z)); TG(20:5(5Z,8Z,11Z,14Z,17Z)/20:3n6/O-18:0); TG(20:5(5Z,8Z,11Z,14Z,17Z)/20:4(5Z,8Z,11Z,14Z)/20:5(5Z,8Z,11Z,14Z,17Z)); TG(20:5(5Z,8Z,11Z,14Z,17Z)/20:4(5Z,8Z,11Z,14Z)/22:5(7Z,10Z,13Z,16Z,19Z)); TG(20:5(5Z,8Z,11Z,14Z,17Z)/20:4(5Z,8Z,11Z,14Z)/22:6(4Z,7Z,10Z,13Z,16Z,19Z)); TG(20:5(5Z,8Z,11Z,14Z,17Z)/20:4(5Z,8Z,11Z,14Z)/O-18:0); TG(20:5(5Z,8Z,11Z,14Z,17Z)/22:2(13Z,16Z)/20:5(5Z,8Z,11Z,14Z,17Z)); TG(20:5(5Z,8Z,11Z,14Z,17Z)/22:2(13Z,16Z)/22:5(7Z,10Z,13Z,16Z,19Z)); TG(20:5(5Z,8Z,11Z,14Z,17Z)/22:2(13Z,16Z)/22:6(4Z,7Z,10Z,13Z,16Z,19Z)); TG(20:5(5Z,8Z,11Z,14Z,17Z)/22:2(13Z,16Z)/O-18:0); TG(20:5(5Z,8Z,11Z,14Z,17Z)/22:4(7Z,10Z,13Z,16Z)/20:5(5Z,8Z,11Z,14Z,17Z)); TG(20:5(5Z,8Z,11Z,14Z,17Z)/22:4(7Z,10Z,13Z,16Z)/22:5(7Z,10Z,13Z,16Z,19Z)); TG(20:5(5Z,8Z,11Z,14Z,17Z)/22:4(7Z,10Z,13Z,16Z)/22:6(4Z,7Z,10Z,13Z,16Z,19Z)); TG(20:5(5Z,8Z,11Z,14Z,17Z)/22:4(7Z,10Z,13Z,16Z)/O-18:0); TG(20:5(5Z,8Z,11Z,14Z,17Z)/22:5(4Z,7Z,10Z,13Z,16Z)/20:5(5Z,8Z,11Z,14Z,17Z)); TG(20:5(5Z,8Z,11Z,14Z,17Z)/22:5(4Z,7Z,10Z,13Z,16Z)/22:5(7Z,10Z,13Z,16Z,19Z)); TG(20:5(5Z,8Z,11Z,14Z,17Z)/22:5(4Z,7Z,10Z,13Z,16Z)/22:6(4Z,7Z,10Z,13Z,16Z,19Z)); TG(20:5(5Z,8Z,11Z,14Z,17Z)/22:5(4Z,7Z,10Z,13Z,16Z)/O-18:0); TG(20:5(5Z,8Z,11Z,14Z,17Z)/18:3(9Z,12Z,15Z)/O-18:0); TG(20:5(5Z,8Z,11Z,14Z,17Z)/18:4(6Z,9Z,12Z,15Z)/20:5(5Z,8Z,11Z,14Z,17Z)); TG(20:5(5Z,8Z,11Z,14Z,17Z)/18:4(6Z,9Z,12Z,15Z)/22:5(7Z,10Z,13Z,16Z,19Z)); TG(20:5(5Z,8Z,11Z,14Z,17Z)/18:4(6Z,9Z,12Z,15Z)/22:6(4Z,7Z,10Z,13Z,16Z,19Z)); TG(20:5(5Z,8Z,11Z,14Z,17Z)/18:4(6Z,9Z,12Z,15Z)/O-18:0); TG(20:5(5Z,8Z,11Z,14Z,17Z)/20:4(8Z,11Z,14Z,17Z)/20:5(5Z,8Z,11Z,14Z,17Z)); TG(20:5(5Z,8Z,11Z,14Z,17Z)/20:4(8Z,11Z,14Z,17Z)/22:5(7Z,10Z,13Z,16Z,19Z)); TG(20:5(5Z,8Z,11Z,14Z,17Z)/20:4(8Z,11Z,14Z,17Z)/22:6(4Z,7Z,10Z,13Z,16Z,19Z)); TG(20:5(5Z,8Z,11Z,14Z,17Z)/20:4(8Z,11Z,14Z,17Z)/O-18:0); TG(20:5(5Z,8Z,11Z,14Z,17Z)/20:5(5Z,8Z,11Z,14Z,17Z)/20:5(5Z,8Z,11Z,14Z,17Z)); TG(20:5(5Z,8Z,11Z,14Z,17Z)/20:5(5Z,8Z,11Z,14Z,17Z)/22:5(7Z,10Z,13Z,16Z,19Z)); TG(20:5(5Z,8Z,11Z,14Z,17Z)/20:5(5Z,8Z,11Z,14Z,17Z)/22:6(4Z,7Z,10Z,13Z,16Z,19Z)); TG(20:5(5Z,8Z,11Z,14Z,17Z)/20:5(5Z,8Z,11Z,14Z,17Z)/O-18:0); TG(20:5(5Z,8Z,11Z,14Z,17Z)/22:5(7Z,10Z,13Z,16Z,19Z)/20:5(5Z,8Z,11Z,14Z,17Z)); TG(20:5(5Z,8Z,11Z,14Z,17Z)/22:5(7Z,10Z,13Z,16Z,19Z)/22:5(7Z,10Z,13Z,16Z,19Z)); TG(20:5(5Z,8Z,11Z,14Z,17Z)/22:5(7Z,10Z,13Z,16Z,19Z)/22:6(4Z,7Z,10Z,13Z,16Z,19Z)); TG(20:5(5Z,8Z,11Z,14Z,17Z)/22:5(7Z,10Z,13Z,16Z,19Z)/O-18:0); TG(20:5(5Z,8Z,11Z,14Z,17Z)/22:6(4Z,7Z,10Z,13Z,16Z,19Z)/20:5(5Z,8Z,11Z,14Z,17Z)); TG(20:5(5Z,8Z,11Z,14Z,17Z)/22:6(4Z,7Z,10Z,13Z,16Z,19Z)/22:5(7Z,10Z,13Z,16Z,19Z)); TG(20:5(5Z,8Z,11Z,14Z,17Z)/22:6(4Z,7Z,10Z,13Z,16Z,19Z)/22:6(4Z,7Z,10Z,13Z,16Z,19Z)); TG(20:5(5Z,8Z,11Z,14Z,17Z)/22:6(4Z,7Z,10Z,13Z,16Z,19Z)/O-18:0); TG(20:5(5Z,8Z,11Z,14Z,17Z)/O-18:0/20:5(5Z,8Z,11Z,14Z,17Z)); TG(20:5(5Z,8Z,11Z,14Z,17Z)/O-18:0/22:5(7Z,10Z,13Z,16Z,19Z)); TG(20:5(5Z,8Z,11Z,14Z,17Z)/O-18:0/22:6(4Z,7Z,10Z,13Z,16Z,19Z)); TG(22:5(7Z,10Z,13Z,16Z,19Z)/14:0/22:5(7Z,10Z,13Z,16Z,19Z)); TG(22:5(7Z,10Z,13Z,16Z,19Z)/14:0/22:6(4Z,7Z,10Z,13Z,16Z,19Z)); TG(22:5(7Z,10Z,13Z,16Z,19Z)/14:0/O-18:0); TG(22:5(7Z,10Z,13Z,16Z,19Z)/15:0/22:5(7Z,10Z,13Z,16Z,19Z)); TG(22:5(7Z,10Z,13Z,16Z,19Z)/15:0/22:6(4Z,7Z,10Z,13Z,16Z,19Z)); TG(22:5(7Z,10Z,13Z,16Z,19Z)/15:0/O-18:0); TG(22:5(7Z,10Z,13Z,16Z,19Z)/16:0/O-18:0); TG(22:5(7Z,10Z,13Z,16Z,19Z)/18:0/22:5(7Z,10Z,13Z,16Z,19Z)); TG(22:5(7Z,10Z,13Z,16Z,19Z)/18:0/22:6(4Z,7Z,10Z,13Z,16Z,19Z)); TG(22:5(7Z,10Z,13Z,16Z,19Z)/18:0/O-18:0); TG(22:5(7Z,10Z,13Z,16Z,19Z)/20:0/22:5(7Z,10Z,13Z,16Z,19Z)); TG(22:5(7Z,10Z,13Z,16Z,19Z)/20:0/22:6(4Z,7Z,10Z,13Z,16Z,19Z)); TG(22:5(7Z,10Z,13Z,16Z,19Z)/20:0/O-18:0); TG(22:5(7Z,10Z,13Z,16Z,19Z)/22:0/22:5(7Z,10Z,13Z,16Z,19Z)); TG(22:5(7Z,10Z,13Z,16Z,19Z)/22:0/22:6(4Z,7Z,10Z,13Z,16Z,19Z)); TG(22:5(7Z,10Z,13Z,16Z,19Z)/22:0/O-18:0); TG(22:5(7Z,10Z,13Z,16Z,19Z)/24:0/22:5(7Z,10Z,13Z,16Z,19Z)); TG(22:5(7Z,10Z,13Z,16Z,19Z)/24:0/22:6(4Z,7Z,10Z,13Z,16Z,19Z)); TG(22:5(7Z,10Z,13Z,16Z,19Z)/24:0/O-18:0); TG(22:5(7Z,10Z,13Z,16Z,19Z)/14:1(9Z)/22:5(7Z,10Z,13Z,16Z,19Z)); TG(22:5(7Z,10Z,13Z,16Z,19Z)/14:1(9Z)/22:6(4Z,7Z,10Z,13Z,16Z,19Z)); TG(22:5(7Z,10Z,13Z,16Z,19Z)/14:1(9Z)/O-18:0); TG(22:5(7Z,10Z,13Z,16Z,19Z)/16:1(9Z)/22:5(7Z,10Z,13Z,16Z,19Z)); TG(22:5(7Z,10Z,13Z,16Z,19Z)/16:1(9Z)/22:6(4Z,7Z,10Z,13Z,16Z,19Z)); TG(22:5(7Z,10Z,13Z,16Z,19Z)/16:1(9Z)/O-18:0); TG(22:5(7Z,10Z,13Z,16Z,19Z)/18:1(11Z)/22:5(7Z,10Z,13Z,16Z,19Z)); TG(22:5(7Z,10Z,13Z,16Z,19Z)/18:1(11Z)/22:6(4Z,7Z,10Z,13Z,16Z,19Z)); TG(22:5(7Z,10Z,13Z,16Z,19Z)/18:1(11Z)/O-18:0); TG(22:5(7Z,10Z,13Z,16Z,19Z)/18:1(9Z)/O-18:0); TG(22:5(7Z,10Z,13Z,16Z,19Z)/20:1(11Z)/22:5(7Z,10Z,13Z,16Z,19Z)); TG(22:5(7Z,10Z,13Z,16Z,19Z)/20:1(11Z)/22:6(4Z,7Z,10Z,13Z,16Z,19Z)); TG(22:5(7Z,10Z,13Z,16Z,19Z)/20:1(11Z)/O-18:0); TG(22:5(7Z,10Z,13Z,16Z,19Z)/20:3(5Z,8Z,11Z)/22:5(7Z,10Z,13Z,16Z,19Z)); TG(22:5(7Z,10Z,13Z,16Z,19Z)/20:3(5Z,8Z,11Z)/22:6(4Z,7Z,10Z,13Z,16Z,19Z)); TG(22:5(7Z,10Z,13Z,16Z,19Z)/20:3(5Z,8Z,11Z)/O-18:0); TG(22:5(7Z,10Z,13Z,16Z,19Z)/22:1(13Z)/22:5(7Z,10Z,13Z,16Z,19Z)); TG(22:5(7Z,10Z,13Z,16Z,19Z)/22:1(13Z)/22:6(4Z,7Z,10Z,13Z,16Z,19Z)); TG(22:5(7Z,10Z,13Z,16Z,19Z)/22:1(13Z)/O-18:0); TG(22:5(7Z,10Z,13Z,16Z,19Z)/24:1(15Z)/22:5(7Z,10Z,13Z,16Z,19Z)); TG(22:5(7Z,10Z,13Z,16Z,19Z)/24:1(15Z)/22:6(4Z,7Z,10Z,13Z,16Z,19Z)); TG(22:5(7Z,10Z,13Z,16Z,19Z)/24:1(15Z)/O-18:0); TG(22:5(7Z,10Z,13Z,16Z,19Z)/18:2(9Z,12Z)/O-18:0); TG(22:5(7Z,10Z,13Z,16Z,19Z)/18:3(6Z,9Z,12Z)/22:5(7Z,10Z,13Z,16Z,19Z)); TG(22:5(7Z,10Z,13Z,16Z,19Z)/18:3(6Z,9Z,12Z)/22:6(4Z,7Z,10Z,13Z,16Z,19Z)); TG(22:5(7Z,10Z,13Z,16Z,19Z)/18:3(6Z,9Z,12Z)/O-18:0); TG(22:5(7Z,10Z,13Z,16Z,19Z)/20:2n6/22:5(7Z,10Z,13Z,16Z,19Z)); TG(22:5(7Z,10Z,13Z,16Z,19Z)/20:2n6/22:6(4Z,7Z,10Z,13Z,16Z,19Z)); TG(22:5(7Z,10Z,13Z,16Z,19Z)/20:2n6/O-18:0); TG(22:5(7Z,10Z,13Z,16Z,19Z)/20:3n6/22:5(7Z,10Z,13Z,16Z,19Z)); TG(22:5(7Z,10Z,13Z,16Z,19Z)/20:3n6/22:6(4Z,7Z,10Z,13Z,16Z,19Z)); TG(22:5(7Z,10Z,13Z,16Z,19Z)/20:3n6/O-18:0); TG(22:5(7Z,10Z,13Z,16Z,19Z)/20:4(5Z,8Z,11Z,14Z)/O-18:0); TG(22:5(7Z,10Z,13Z,16Z,19Z)/22:2(13Z,16Z)/22:5(7Z,10Z,13Z,16Z,19Z)); TG(22:5(7Z,10Z,13Z,16Z,19Z)/22:2(13Z,16Z)/22:6(4Z,7Z,10Z,13Z,16Z,19Z)); TG(22:5(7Z,10Z,13Z,16Z,19Z)/22:2(13Z,16Z)/O-18:0); TG(22:5(7Z,10Z,13Z,16Z,19Z)/22:4(7Z,10Z,13Z,16Z)/22:5(7Z,10Z,13Z,16Z,19Z)); TG(22:5(7Z,10Z,13Z,16Z,19Z)/22:4(7Z,10Z,13Z,16Z)/22:6(4Z,7Z,10Z,13Z,16Z,19Z)); TG(22:5(7Z,10Z,13Z,16Z,19Z)/22:4(7Z,10Z,13Z,16Z)/O-18:0); TG(22:5(7Z,10Z,13Z,16Z,19Z)/22:5(4Z,7Z,10Z,13Z,16Z)/22:5(7Z,10Z,13Z,16Z,19Z)); TG(22:5(7Z,10Z,13Z,16Z,19Z)/22:5(4Z,7Z,10Z,13Z,16Z)/22:6(4Z,7Z,10Z,13Z,16Z,19Z)); TG(22:5(7Z,10Z,13Z,16Z,19Z)/22:5(4Z,7Z,10Z,13Z,16Z)/O-18:0); TG(22:5(7Z,10Z,13Z,16Z,19Z)/18:3(9Z,12Z,15Z)/O-18:0); TG(22:5(7Z,10Z,13Z,16Z,19Z)/18:4(6Z,9Z,12Z,15Z)/22:5(7Z,10Z,13Z,16Z,19Z)); TG(22:5(7Z,10Z,13Z,16Z,19Z)/18:4(6Z,9Z,12Z,15Z)/22:6(4Z,7Z,10Z,13Z,16Z,19Z)); TG(22:5(7Z,10Z,13Z,16Z,19Z)/18:4(6Z,9Z,12Z,15Z)/O-18:0); TG(22:5(7Z,10Z,13Z,16Z,19Z)/20:4(8Z,11Z,14Z,17Z)/22:5(7Z,10Z,13Z,16Z,19Z)); TG(22:5(7Z,10Z,13Z,16Z,19Z)/20:4(8Z,11Z,14Z,17Z)/22:6(4Z,7Z,10Z,13Z,16Z,19Z)); TG(22:5(7Z,10Z,13Z,16Z,19Z)/20:4(8Z,11Z,14Z,17Z)/O-18:0); TG(22:5(7Z,10Z,13Z,16Z,19Z)/20:5(5Z,8Z,11Z,14Z,17Z)/O-18:0); TG(22:5(7Z,10Z,13Z,16Z,19Z)/22:5(7Z,10Z,13Z,16Z,19Z)/22:5(7Z,10Z,13Z,16Z,19Z)); TG(22:5(7Z,10Z,13Z,16Z,19Z)/22:5(7Z,10Z,13Z,16Z,19Z)/O-18:0); TG(22:5(7Z,10Z,13Z,16Z,19Z)/22:6(4Z,7Z,10Z,13Z,16Z,19Z)/22:5(7Z,10Z,13Z,16Z,19Z)); TG(22:5(7Z,10Z,13Z,16Z,19Z)/22:6(4Z,7Z,10Z,13Z,16Z,19Z)/22:6(4Z,7Z,10Z,13Z,16Z,19Z)); TG(22:5(7Z,10Z,13Z,16Z,19Z)/22:6(4Z,7Z,10Z,13Z,16Z,19Z)/O-18:0); TG(22:5(7Z,10Z,13Z,16Z,19Z)/O-18:0/22:5(7Z,10Z,13Z,16Z,19Z)); TG(22:5(7Z,10Z,13Z,16Z,19Z)/O-18:0/22:6(4Z,7Z,10Z,13Z,16Z,19Z)); TG(22:6(4Z,7Z,10Z,13Z,16Z,19Z)/14:0/22:6(4Z,7Z,10Z,13Z,16Z,19Z)); TG(22:6(4Z,7Z,10Z,13Z,16Z,19Z)/14:0/O-18:0); TG(22:6(4Z,7Z,10Z,13Z,16Z,19Z)/15:0/22:6(4Z,7Z,10Z,13Z,16Z,19Z)); TG(22:6(4Z,7Z,10Z,13Z,16Z,19Z)/15:0/O-18:0); TG(22:6(4Z,7Z,10Z,13Z,16Z,19Z)/16:0/22:6(4Z,7Z,10Z,13Z,16Z,19Z)); TG(22:6(4Z,7Z,10Z,13Z,16Z,19Z)/16:0/O-18:0); TG(22:6(4Z,7Z,10Z,13Z,16Z,19Z)/18:0/O-18:0); TG(22:6(4Z,7Z,10Z,13Z,16Z,19Z)/20:0/22:6(4Z,7Z,10Z,13Z,16Z,19Z)); TG(22:6(4Z,7Z,10Z,13Z,16Z,19Z)/20:0/O-18:0); TG(22:6(4Z,7Z,10Z,13Z,16Z,19Z)/22:0/22:6(4Z,7Z,10Z,13Z,16Z,19Z)); TG(22:6(4Z,7Z,10Z,13Z,16Z,19Z)/22:0/O-18:0); TG(22:6(4Z,7Z,10Z,13Z,16Z,19Z)/24:0/22:6(4Z,7Z,10Z,13Z,16Z,19Z)); TG(22:6(4Z,7Z,10Z,13Z,16Z,19Z)/24:0/O-18:0); TG(22:6(4Z,7Z,10Z,13Z,16Z,19Z)/14:1(9Z)/22:6(4Z,7Z,10Z,13Z,16Z,19Z)); TG(22:6(4Z,7Z,10Z,13Z,16Z,19Z)/14:1(9Z)/O-18:0); TG(22:6(4Z,7Z,10Z,13Z,16Z,19Z)/16:1(9Z)/O-18:0); TG(22:6(4Z,7Z,10Z,13Z,16Z,19Z)/18:1(11Z)/22:6(4Z,7Z,10Z,13Z,16Z,19Z)); TG(22:6(4Z,7Z,10Z,13Z,16Z,19Z)/18:1(11Z)/O-18:0); TG(22:6(4Z,7Z,10Z,13Z,16Z,19Z)/18:1(9Z)/22:6(4Z,7Z,10Z,13Z,16Z,19Z)); TG(22:6(4Z,7Z,10Z,13Z,16Z,19Z)/18:1(9Z)/O-18:0); TG(22:6(4Z,7Z,10Z,13Z,16Z,19Z)/20:1(11Z)/22:6(4Z,7Z,10Z,13Z,16Z,19Z)); TG(22:6(4Z,7Z,10Z,13Z,16Z,19Z)/20:1(11Z)/O-18:0); TG(22:6(4Z,7Z,10Z,13Z,16Z,19Z)/20:3(5Z,8Z,11Z)/22:6(4Z,7Z,10Z,13Z,16Z,19Z)); TG(22:6(4Z,7Z,10Z,13Z,16Z,19Z)/20:3(5Z,8Z,11Z)/O-18:0); TG(22:6(4Z,7Z,10Z,13Z,16Z,19Z)/22:1(13Z)/22:6(4Z,7Z,10Z,13Z,16Z,19Z)); TG(22:6(4Z,7Z,10Z,13Z,16Z,19Z)/22:1(13Z)/O-18:0); TG(22:6(4Z,7Z,10Z,13Z,16Z,19Z)/24:1(15Z)/22:6(4Z,7Z,10Z,13Z,16Z,19Z)); TG(22:6(4Z,7Z,10Z,13Z,16Z,19Z)/24:1(15Z)/O-18:0); TG(22:6(4Z,7Z,10Z,13Z,16Z,19Z)/18:2(9Z,12Z)/O-18:0); TG(22:6(4Z,7Z,10Z,13Z,16Z,19Z)/18:3(6Z,9Z,12Z)/22:6(4Z,7Z,10Z,13Z,16Z,19Z)); TG(22:6(4Z,7Z,10Z,13Z,16Z,19Z)/18:3(6Z,9Z,12Z)/O-18:0); TG(22:6(4Z,7Z,10Z,13Z,16Z,19Z)/20:2n6/22:6(4Z,7Z,10Z,13Z,16Z,19Z)); TG(22:6(4Z,7Z,10Z,13Z,16Z,19Z)/20:2n6/O-18:0); TG(22:6(4Z,7Z,10Z,13Z,16Z,19Z)/20:3n6/22:6(4Z,7Z,10Z,13Z,16Z,19Z)); TG(22:6(4Z,7Z,10Z,13Z,16Z,19Z)/20:3n6/O-18:0); TG(22:6(4Z,7Z,10Z,13Z,16Z,19Z)/20:4(5Z,8Z,11Z,14Z)/O-18:0); TG(22:6(4Z,7Z,10Z,13Z,16Z,19Z)/22:2(13Z,16Z)/22:6(4Z,7Z,10Z,13Z,16Z,19Z)); TG(22:6(4Z,7Z,10Z,13Z,16Z,19Z)/22:2(13Z,16Z)/O-18:0); TG(22:6(4Z,7Z,10Z,13Z,16Z,19Z)/22:4(7Z,10Z,13Z,16Z)/22:6(4Z,7Z,10Z,13Z,16Z,19Z)); TG(22:6(4Z,7Z,10Z,13Z,16Z,19Z)/22:4(7Z,10Z,13Z,16Z)/O-18:0); TG(22:6(4Z,7Z,10Z,13Z,16Z,19Z)/22:5(4Z,7Z,10Z,13Z,16Z)/22:6(4Z,7Z,10Z,13Z,16Z,19Z)); TG(22:6(4Z,7Z,10Z,13Z,16Z,19Z)/22:5(4Z,7Z,10Z,13Z,16Z)/O-18:0); TG(22:6(4Z,7Z,10Z,13Z,16Z,19Z)/18:3(9Z,12Z,15Z)/O-18:0); TG(22:6(4Z,7Z,10Z,13Z,16Z,19Z)/18:4(6Z,9Z,12Z,15Z)/22:6(4Z,7Z,10Z,13Z,16Z,19Z)); TG(22:6(4Z,7Z,10Z,13Z,16Z,19Z)/18:4(6Z,9Z,12Z,15Z)/O-18:0); TG(22:6(4Z,7Z,10Z,13Z,16Z,19Z)/20:4(8Z,11Z,14Z,17Z)/22:6(4Z,7Z,10Z,13Z,16Z,19Z)); TG(22:6(4Z,7Z,10Z,13Z,16Z,19Z)/20:4(8Z,11Z,14Z,17Z)/O-18:0); TG(22:6(4Z,7Z,10Z,13Z,16Z,19Z)/20:5(5Z,8Z,11Z,14Z,17Z)/O-18:0); TG(22:6(4Z,7Z,10Z,13Z,16Z,19Z)/22:5(7Z,10Z,13Z,16Z,19Z)/O-18:0); TG(22:6(4Z,7Z,10Z,13Z,16Z,19Z)/22:6(4Z,7Z,10Z,13Z,16Z,19Z)/O-18:0); TG(22:6(4Z,7Z,10Z,13Z,16Z,19Z)/O-18:0/22:6(4Z,7Z,10Z,13Z,16Z,19Z)); DG(14:0/0:0/14:0); DG(14:0/0:0/15:0); DG(14:0/0:0/16:0); DG(14:0/0:0/18:0); DG(14:0/0:0/20:0); DG(14:0/0:0/22:0); DG(14:0/0:0/24:0); DG(14:0/0:0/14:1n5); DG(14:0/0:0/16:1n7); DG(14:0/0:0/18:1n7); DG(14:0/0:0/18:1n9); DG(14:0/0:0/20:1n9); DG(14:0/0:0/20:3n9); DG(14:0/0:0/22:1n9); DG(14:0/0:0/24:1n9); DG(14:0/0:0/18:2n6); DG(14:0/0:0/18:3n6); DG(14:0/0:0/20:2n6); DG(14:0/0:0/20:3n6); DG(14:0/0:0/20:4n6); DG(14:0/0:0/22:2n6); DG(14:0/0:0/22:4n6); DG(14:0/0:0/22:5n6); DG(14:0/0:0/18:3n3); DG(14:0/0:0/18:4n3); DG(14:0/0:0/20:4n3); DG(14:0/0:0/20:5n3); DG(14:0/0:0/22:5n3); DG(14:0/0:0/22:6n3); DG(15:0/0:0/15:0); DG(15:0/0:0/16:0); DG(15:0/0:0/18:0); DG(15:0/0:0/20:0); DG(15:0/0:0/22:0); DG(15:0/0:0/24:0); DG(15:0/0:0/14:1n5); DG(15:0/0:0/16:1n7); DG(15:0/0:0/18:1n7); DG(15:0/0:0/18:1n9); DG(15:0/0:0/20:1n9); DG(15:0/0:0/20:3n9); DG(15:0/0:0/22:1n9); DG(15:0/0:0/24:1n9); DG(15:0/0:0/18:2n6); DG(15:0/0:0/18:3n6); DG(15:0/0:0/20:2n6); DG(15:0/0:0/20:3n6); DG(15:0/0:0/20:4n6); DG(15:0/0:0/22:2n6); DG(15:0/0:0/22:4n6); DG(15:0/0:0/22:5n6); DG(15:0/0:0/18:3n3); DG(15:0/0:0/18:4n3); DG(15:0/0:0/20:4n3); DG(15:0/0:0/20:5n3); DG(15:0/0:0/22:5n3); DG(15:0/0:0/22:6n3); DG(16:0/0:0/18:0); DG(16:0/0:0/20:0); DG(16:0/0:0/22:0); DG(16:0/0:0/24:0); DG(16:0/0:0/14:1n5); DG(16:0/0:0/16:1n7); DG(16:0/0:0/18:1n7); DG(16:0/0:0/18:1n9); DG(16:0/0:0/20:1n9); DG(16:0/0:0/20:3n9); DG(16:0/0:0/22:1n9); DG(16:0/0:0/24:1n9); DG(16:0/0:0/18:2n6); DG(16:0/0:0/18:3n6); DG(16:0/0:0/20:2n6); DG(16:0/0:0/20:3n6); DG(16:0/0:0/20:4n6); DG(16:0/0:0/22:2n6); DG(16:0/0:0/22:4n6); DG(16:0/0:0/22:5n6); DG(16:0/0:0/18:3n3); DG(16:0/0:0/18:4n3); DG(16:0/0:0/20:4n3); DG(16:0/0:0/20:5n3); DG(16:0/0:0/22:5n3); DG(16:0/0:0/22:6n3); DG(18:0/0:0/18:0); DG(18:0/0:0/20:0); DG(18:0/0:0/22:0); DG(18:0/0:0/24:0); DG(18:0/0:0/14:1n5); DG(18:0/0:0/16:1n7); DG(18:0/0:0/18:1n7); DG(18:0/0:0/18:1n9); DG(18:0/0:0/20:1n9); DG(18:0/0:0/20:3n9); DG(18:0/0:0/22:1n9); DG(18:0/0:0/24:1n9); DG(18:0/0:0/18:2n6); DG(18:0/0:0/18:3n6); DG(18:0/0:0/20:2n6); DG(18:0/0:0/20:3n6); DG(18:0/0:0/20:4n6); DG(18:0/0:0/22:2n6); DG(18:0/0:0/22:4n6); DG(18:0/0:0/22:5n6); DG(18:0/0:0/18:3n3); DG(18:0/0:0/18:4n3); DG(18:0/0:0/20:4n3); DG(18:0/0:0/20:5n3); DG(18:0/0:0/22:5n3); DG(18:0/0:0/22:6n3); DG(20:0/0:0/20:0); DG(20:0/0:0/22:0); DG(20:0/0:0/24:0); DG(20:0/0:0/14:1n5); DG(20:0/0:0/16:1n7); DG(20:0/0:0/18:1n7); DG(20:0/0:0/18:1n9); DG(20:0/0:0/20:1n9); DG(20:0/0:0/20:3n9); DG(20:0/0:0/22:1n9); DG(20:0/0:0/24:1n9); DG(20:0/0:0/18:2n6); DG(20:0/0:0/18:3n6); DG(20:0/0:0/20:2n6); DG(20:0/0:0/20:3n6); DG(20:0/0:0/20:4n6); DG(20:0/0:0/22:2n6); DG(20:0/0:0/22:4n6); DG(20:0/0:0/22:5n6); DG(20:0/0:0/18:3n3); DG(20:0/0:0/18:4n3); DG(20:0/0:0/20:4n3); DG(20:0/0:0/20:5n3); DG(20:0/0:0/22:5n3); DG(20:0/0:0/22:6n3); DG(22:0/0:0/22:0); DG(22:0/0:0/24:0); DG(22:0/0:0/14:1n5); DG(22:0/0:0/16:1n7); DG(22:0/0:0/18:1n7); DG(22:0/0:0/18:1n9); DG(22:0/0:0/20:1n9); DG(22:0/0:0/20:3n9); DG(22:0/0:0/22:1n9); DG(22:0/0:0/24:1n9); DG(22:0/0:0/18:2n6); DG(22:0/0:0/18:3n6); DG(22:0/0:0/20:2n6); DG(22:0/0:0/20:3n6); DG(22:0/0:0/20:4n6); DG(22:0/0:0/22:2n6); DG(22:0/0:0/22:4n6); DG(22:0/0:0/22:5n6); DG(22:0/0:0/18:3n3); DG(22:0/0:0/18:4n3); DG(22:0/0:0/20:4n3); DG(22:0/0:0/20:5n3); DG(22:0/0:0/22:5n3); DG(22:0/0:0/22:6n3); DG(24:0/0:0/24:0); DG(24:0/0:0/14:1n5); DG(24:0/0:0/16:1n7); DG(24:0/0:0/18:1n7); DG(24:0/0:0/18:1n9); DG(24:0/0:0/20:1n9); DG(24:0/0:0/20:3n9); DG(24:0/0:0/22:1n9); DG(24:0/0:0/24:1n9); DG(24:0/0:0/18:2n6); DG(24:0/0:0/18:3n6); DG(24:0/0:0/20:2n6); DG(24:0/0:0/20:3n6); DG(24:0/0:0/20:4n6); DG(24:0/0:0/22:2n6); DG(24:0/0:0/22:4n6); DG(24:0/0:0/22:5n6); DG(24:0/0:0/18:3n3); DG(24:0/0:0/18:4n3); DG(24:0/0:0/20:4n3); DG(24:0/0:0/20:5n3); DG(24:0/0:0/22:5n3); DG(24:0/0:0/22:6n3); DG(14:1n5/0:0/14:1n5); DG(14:1n5/0:0/16:1n7); DG(14:1n5/0:0/18:1n7); DG(14:1n5/0:0/18:1n9); DG(14:1n5/0:0/20:1n9); DG(14:1n5/0:0/20:3n9); DG(14:1n5/0:0/22:1n9); DG(14:1n5/0:0/24:1n9); DG(14:1n5/0:0/18:2n6); DG(14:1n5/0:0/18:3n6); DG(14:1n5/0:0/20:2n6); DG(14:1n5/0:0/20:3n6); DG(14:1n5/0:0/20:4n6); DG(14:1n5/0:0/22:2n6); DG(14:1n5/0:0/22:4n6); DG(14:1n5/0:0/22:5n6); DG(14:1n5/0:0/18:3n3); DG(14:1n5/0:0/18:4n3); DG(14:1n5/0:0/20:4n3); DG(14:1n5/0:0/20:5n3); DG(14:1n5/0:0/22:5n3); DG(14:1n5/0:0/22:6n3); DG(16:1n7/0:0/16:1n7); DG(16:1n7/0:0/18:1n7); DG(16:1n7/0:0/18:1n9); DG(16:1n7/0:0/20:1n9); DG(16:1n7/0:0/20:3n9); DG(16:1n7/0:0/22:1n9); DG(16:1n7/0:0/24:1n9); DG(16:1n7/0:0/18:2n6); DG(16:1n7/0:0/18:3n6); DG(16:1n7/0:0/20:2n6); DG(16:1n7/0:0/20:3n6); DG(16:1n7/0:0/20:4n6); DG(16:1n7/0:0/22:2n6); DG(16:1n7/0:0/22:4n6); DG(16:1n7/0:0/22:5n6); DG(16:1n7/0:0/18:3n3); DG(16:1n7/0:0/18:4n3); DG(16:1n7/0:0/20:4n3); DG(16:1n7/0:0/20:5n3); DG(16:1n7/0:0/22:5n3); DG(16:1n7/0:0/22:6n3); DG(18:1n7/0:0/18:1n7); DG(18:1n7/0:0/18:1n9); DG(18:1n7/0:0/20:1n9); DG(18:1n7/0:0/20:3n9); DG(18:1n7/0:0/22:1n9); DG(18:1n7/0:0/24:1n9); DG(18:1n7/0:0/18:2n6); DG(18:1n7/0:0/18:3n6); DG(18:1n7/0:0/20:2n6); DG(18:1n7/0:0/20:3n6); DG(18:1n7/0:0/20:4n6); DG(18:1n7/0:0/22:2n6); DG(18:1n7/0:0/22:4n6); DG(18:1n7/0:0/22:5n6); DG(18:1n7/0:0/18:3n3); DG(18:1n7/0:0/18:4n3); DG(18:1n7/0:0/20:4n3); DG(18:1n7/0:0/20:5n3); DG(18:1n7/0:0/22:5n3); DG(18:1n7/0:0/22:6n3); DG(18:1n9/0:0/18:1n9); DG(18:1n9/0:0/20:1n9); DG(18:1n9/0:0/20:3n9); DG(18:1n9/0:0/22:1n9); DG(18:1n9/0:0/24:1n9); DG(18:1n9/0:0/18:2n6); DG(18:1n9/0:0/18:3n6); DG(18:1n9/0:0/20:2n6); DG(18:1n9/0:0/20:3n6); DG(18:1n9/0:0/20:4n6); DG(18:1n9/0:0/22:2n6); DG(18:1n9/0:0/22:4n6); DG(18:1n9/0:0/22:5n6); DG(18:1n9/0:0/18:3n3); DG(18:1n9/0:0/18:4n3); DG(18:1n9/0:0/20:4n3); DG(18:1n9/0:0/20:5n3); DG(18:1n9/0:0/22:5n3); DG(18:1n9/0:0/22:6n3); DG(20:1n9/0:0/20:1n9); DG(20:1n9/0:0/20:3n9); DG(20:1n9/0:0/22:1n9); DG(20:1n9/0:0/24:1n9); DG(20:1n9/0:0/18:2n6); DG(20:1n9/0:0/18:3n6); DG(20:1n9/0:0/20:2n6); DG(20:1n9/0:0/20:3n6); DG(20:1n9/0:0/20:4n6); DG(20:1n9/0:0/22:2n6); DG(20:1n9/0:0/22:4n6); DG(20:1n9/0:0/22:5n6); DG(20:1n9/0:0/18:3n3); DG(20:1n9/0:0/18:4n3); DG(20:1n9/0:0/20:4n3); DG(20:1n9/0:0/20:5n3); DG(20:1n9/0:0/22:5n3); DG(20:1n9/0:0/22:6n3); DG(20:3n9/0:0/20:3n9); DG(20:3n9/0:0/22:1n9); DG(20:3n9/0:0/24:1n9); DG(20:3n9/0:0/18:2n6); DG(20:3n9/0:0/18:3n6); DG(20:3n9/0:0/20:2n6); DG(20:3n9/0:0/20:3n6); DG(20:3n9/0:0/20:4n6); DG(20:3n9/0:0/22:2n6); DG(20:3n9/0:0/22:4n6); DG(20:3n9/0:0/22:5n6); DG(20:3n9/0:0/18:3n3); DG(20:3n9/0:0/18:4n3); DG(20:3n9/0:0/20:4n3); DG(20:3n9/0:0/20:5n3); DG(20:3n9/0:0/22:5n3); DG(20:3n9/0:0/22:6n3); DG(22:1n9/0:0/22:1n9); DG(22:1n9/0:0/24:1n9); DG(22:1n9/0:0/18:2n6); DG(22:1n9/0:0/18:3n6); DG(22:1n9/0:0/20:2n6); DG(22:1n9/0:0/20:3n6); DG(22:1n9/0:0/20:4n6); DG(22:1n9/0:0/22:2n6); DG(22:1n9/0:0/22:4n6); DG(22:1n9/0:0/22:5n6); DG(22:1n9/0:0/18:3n3); DG(22:1n9/0:0/18:4n3); DG(22:1n9/0:0/20:4n3); DG(22:1n9/0:0/20:5n3); DG(22:1n9/0:0/22:5n3); DG(22:1n9/0:0/22:6n3); DG(24:1n9/0:0/24:1n9); DG(24:1n9/0:0/18:2n6); DG(24:1n9/0:0/18:3n6); DG(24:1n9/0:0/20:2n6); DG(24:1n9/0:0/20:3n6); DG(24:1n9/0:0/20:4n6); DG(24:1n9/0:0/22:2n6); DG(24:1n9/0:0/22:4n6); DG(24:1n9/0:0/22:5n6); DG(24:1n9/0:0/18:3n3); DG(24:1n9/0:0/18:4n3); DG(24:1n9/0:0/20:4n3); DG(24:1n9/0:0/20:5n3); DG(24:1n9/0:0/22:5n3); DG(24:1n9/0:0/22:6n3); DG(18:2n6/0:0/18:2n6); DG(18:2n6/0:0/18:3n6); DG(18:2n6/0:0/20:2n6); DG(18:2n6/0:0/20:3n6); DG(18:2n6/0:0/20:4n6); DG(18:2n6/0:0/22:2n6); DG(18:2n6/0:0/22:4n6); DG(18:2n6/0:0/22:5n6); DG(18:2n6/0:0/18:3n3); DG(18:2n6/0:0/18:4n3); DG(18:2n6/0:0/20:4n3); DG(18:2n6/0:0/20:5n3); DG(18:2n6/0:0/22:5n3); DG(18:2n6/0:0/22:6n3); DG(18:3n6/0:0/18:3n6); DG(18:3n6/0:0/20:2n6); DG(18:3n6/0:0/20:3n6); DG(18:3n6/0:0/20:4n6); DG(18:3n6/0:0/22:2n6); DG(18:3n6/0:0/22:4n6); DG(18:3n6/0:0/22:5n6); DG(18:3n6/0:0/18:3n3); DG(18:3n6/0:0/18:4n3); DG(18:3n6/0:0/20:4n3); DG(18:3n6/0:0/20:5n3); DG(18:3n6/0:0/22:5n3); DG(18:3n6/0:0/22:6n3); DG(20:2n6/0:0/20:2n6); DG(20:2n6/0:0/20:3n6); DG(20:2n6/0:0/20:4n6); DG(20:2n6/0:0/22:2n6); DG(20:2n6/0:0/22:4n6); DG(20:2n6/0:0/22:5n6); DG(20:2n6/0:0/18:3n3); DG(20:2n6/0:0/18:4n3); DG(20:2n6/0:0/20:4n3); DG(20:2n6/0:0/20:5n3); DG(20:2n6/0:0/22:5n3); DG(20:2n6/0:0/22:6n3); DG(20:3n6/0:0/20:3n6); DG(20:3n6/0:0/20:4n6); DG(20:3n6/0:0/22:2n6); DG(20:3n6/0:0/22:4n6); DG(20:3n6/0:0/22:5n6); DG(20:3n6/0:0/18:3n3); DG(20:3n6/0:0/18:4n3); DG(20:3n6/0:0/20:4n3); DG(20:3n6/0:0/20:5n3); DG(20:3n6/0:0/22:5n3); DG(20:3n6/0:0/22:6n3); DG(20:4n6/0:0/20:4n6); DG(20:4n6/0:0/22:2n6); DG(20:4n6/0:0/22:4n6); DG(20:4n6/0:0/22:5n6); DG(20:4n6/0:0/18:3n3); DG(20:4n6/0:0/18:4n3); DG(20:4n6/0:0/20:4n3); DG(20:4n6/0:0/20:5n3); DG(20:4n6/0:0/22:5n3); DG(20:4n6/0:0/22:6n3); DG(22:2n6/0:0/22:2n6); DG(22:2n6/0:0/22:4n6); DG(22:2n6/0:0/22:5n6); DG(22:2n6/0:0/18:3n3); DG(22:2n6/0:0/18:4n3); DG(22:2n6/0:0/20:4n3); DG(22:2n6/0:0/20:5n3); DG(22:2n6/0:0/22:5n3); DG(22:2n6/0:0/22:6n3); DG(22:4n6/0:0/22:4n6); DG(22:4n6/0:0/22:5n6); DG(22:4n6/0:0/18:3n3); DG(22:4n6/0:0/18:4n3); DG(22:4n6/0:0/20:4n3); DG(22:4n6/0:0/20:5n3); DG(22:4n6/0:0/22:5n3); DG(22:4n6/0:0/22:6n3); DG(22:5n6/0:0/22:5n6); DG(22:5n6/0:0/18:3n3); DG(22:5n6/0:0/18:4n3); DG(22:5n6/0:0/20:4n3); DG(22:5n6/0:0/20:5n3); DG(22:5n6/0:0/22:5n3); DG(22:5n6/0:0/22:6n3); DG(18:3n3/0:0/18:3n3); DG(18:3n3/0:0/18:4n3); DG(18:3n3/0:0/20:4n3); DG(18:3n3/0:0/20:5n3); DG(18:3n3/0:0/22:5n3); DG(18:3n3/0:0/22:6n3); DG(18:4n3/0:0/18:4n3); DG(18:4n3/0:0/20:4n3); DG(18:4n3/0:0/20:5n3); DG(18:4n3/0:0/22:5n3); DG(18:4n3/0:0/22:6n3); DG(20:4n3/0:0/20:4n3); DG(20:4n3/0:0/20:5n3); DG(20:4n3/0:0/22:5n3); DG(20:4n3/0:0/22:6n3); DG(20:5n3/0:0/20:5n3); DG(20:5n3/0:0/22:5n3); DG(20:5n3/0:0/22:6n3); DG(22:5n3/0:0/22:5n3); DG(22:5n3/0:0/22:6n3); DG(22:6n3/0:0/22:6n3); Coenzyme A; Diacylglycerol

Pathways:
triacylglycerol biosynthesis

Gene Ontology:
Biological process: glycerol metabolic process; triglyceride biosynthetic process; diacylglycerol biosynthetic process
Cellular component: integral to membrane; endoplasmic reticulum membrane
Function: catalytic activity; transferase activity, transferring acyl groups other than amino-acyl groups; transferase activity, transferring acyl groups; transferase activity
Molecular function: 2-acylglycerol O-acyltransferase activity; diacylglycerol O-acyltransferase activity

References:
PMID 15815621, PMID 11481335, PMID 14970677